One subsystem of NT5051 (franciscozorrilla/melanie_screen_GEMs), a genome-scale metabolic model of an organism or community that the file does not name: 3 reactions and 2 genes.
The model file names no subsystems; reactions are grouped by the subsystem or pathway that their identifiers have in BiGG, VMH, KEGG or MetaCyc, so a group may be only a fragment of its pathway.

1. Acyl-CoA dehydrogenase (butanoyl-CoA), EC 1.3.99.2
   Crotonoyl-CoA + H+ + NADH => Butanoyl-CoA + NAD+  (cytosol)
   Genes: NZ_JAHOKL010000012_1_55

2. Acyl-CoA dehydrogenase (hexanoyl-CoA), EC 1.3.1.44
   H+ + Trans-Hex-2-enoyl-CoA + NADH => Hexanoyl-CoA (n-C6:0CoA) + NAD+  (cytosol)
   Genes: NZ_JAHOKL010000012_1_55

3. Fatty acid  CoA ligase  tetradecanoate
   ATP + CoA + Tetradecanoate (n-C14:0) => AMP + Diphosphate + Tetradecanoyl-CoA (n-C14:0CoA)  (cytosol)
   Genes: NZ_JAHOKL010000003_1_160

Subsystem: Fatty Acid Degradation